A KEGG organism pathway
Organism: Thermococcus siculi (Prokaryotes > Archaea > Methanobacteriota > Thermococcus)
The steps and any description are KEGG's general ones. This genome's genes are matched to them by orthology.

## Reaction sequence 1 (genes listed for only part of it)
1. D-Fructose 6-phosphate <=> D-arabino-Hex-3-ulose 6-phosphate. D-arabino-Hex-3-ulose 6-phosphate <=> D-Fructose 6-phosphate (R05339, EC 5.3.1.27). Catalysed by 3-hexulose-6-phosphate synthase / 6-phospho-3-hexuloisomerase: A3L11_06255.
2. D-arabino-Hex-3-ulose 6-phosphate <=> D-Ribulose 5-phosphate. D-Ribulose 5-phosphate + Formaldehyde <=> D-arabino-Hex-3-ulose 6-phosphate (R05338, EC 4.1.2.43). Catalysed by 3-hexulose-6-phosphate synthase / 6-phospho-3-hexuloisomerase: A3L11_06255.
3. D-Ribulose 5-phosphate <=> D-Ribose 5-phosphate. Reaction R01056. No gene is listed for this step.

## Reaction sequence 2 (genes listed for only part of it)
1. Sulfate <=> Adenylyl sulfate. ATP + Sulfate <=> Diphosphate + Adenylyl sulfate (R00529, EC 2.7.7.4). Catalysed by sulfate adenylyltransferase: A3L11_02930.
2. Adenylyl sulfate <=> 3'-Phosphoadenylyl sulfate. ATP + Adenylyl sulfate <=> ADP + 3'-Phosphoadenylyl sulfate (R00509, EC 2.7.1.25). Catalysed by adenylylsulfate kinase: A3L11_02905.
3. 3'-Phosphoadenylyl sulfate <=> Sulfite. Thioredoxin + 3'-Phosphoadenylyl sulfate <=> Thioredoxin disulfide + Sulfite + Adenosine 3',5'-bisphosphate (R02021, EC 1.8.4.8). Catalysed by phosphoadenosine phosphosulfate reductase: A3L11_09775.
4. Sulfite <=> Hydrogen sulfide. Reaction R00858 or R00859. No gene is listed for this step.

## Further reactions
(S)-Methylmalonyl-CoA <=> (R)-Methylmalonyl-CoA. (R)-Methylmalonyl-CoA <=> (S)-Methylmalonyl-CoA (R02765, EC 5.1.99.1). Catalysed by methylmalonyl-CoA/ethylmalonyl-CoA epimerase: A3L11_10010.
(R)-Methylmalonyl-CoA <=> Succinyl-CoA (R00833, EC 5.4.99.2). Catalysed by methylmalonyl-CoA mutase, N-terminal domain: A3L11_10550; methylmalonyl-CoA mutase, C-terminal domain: A3L11_10000.
Acetoacetyl-CoA <=> Acetyl-CoA. 2 Acetyl-CoA <=> CoA + Acetoacetyl-CoA (R00238, EC 2.3.1.9). Catalysed by acetyl-CoA C-acetyltransferase: A3L11_00750.
2-Hydroxymuconate <=> gamma-Oxalocrotonate (R03966, EC 5.3.2.6). Catalysed by 4-oxalocrotonate tautomerase: A3L11_05195.
2-Hydroxy-5-methyl-cis,cis-muconate <=> 2-Oxo-5-methyl-cis-muconate (R05389, EC 5.3.2.6). Catalysed by 4-oxalocrotonate tautomerase: A3L11_05195.
Acetyl-CoA <=> Pyruvate. 2 Reduced ferredoxin + Acetyl-CoA + CO2 + 2 H+ <=> 2 Oxidized ferredoxin + Pyruvate + CoA (R01196, EC 1.2.7.1, 1.2.7.11). Catalysed by pyruvate ferredoxin oxidoreductase alpha subunit: porA (A3L11_01555); pyruvate ferredoxin oxidoreductase beta subunit: A3L11_01560; pyruvate ferredoxin oxidoreductase delta subunit: porD (A3L11_01550); 2-oxoglutarate/2-oxoacid ferredoxin oxidoreductase subunit alpha: A3L11_07625, A3L11_07650, A3L11_09165; 2-oxoglutarate/2-oxoacid ferredoxin oxidoreductase subunit beta: A3L11_07620, A3L11_07645, A3L11_09170; 2-oxoisovalerate/pyruvate ferredoxin oxidoreductase gamma subunit: A3L11_01530.
Pyruvate <=> Phosphoenolpyruvate. ATP + Pyruvate + H2O <=> AMP + Phosphoenolpyruvate + Orthophosphate (R00199, EC 2.7.9.2). Catalysed by pyruvate, water dikinase: A3L11_05355.
Phosphoenolpyruvate <=> Oxaloacetate. Orthophosphate + Oxaloacetate <=> H2O + Phosphoenolpyruvate + CO2 (R00345, EC 4.1.1.31). Catalysed by phosphoenolpyruvate carboxylase: A3L11_09870.
Pyruvate <=> Oxaloacetate. ATP + Pyruvate + HCO3- <=> ADP + Orthophosphate + Oxaloacetate (R00344, EC 6.4.1.1). Catalysed by pyruvate carboxylase subunit B: A3L11_09375.
Succinyl-CoA <=> 2-Oxoglutarate. 2 Reduced ferredoxin + Succinyl-CoA + CO2 + 2 H+ <=> 2 Oxidized ferredoxin + 2-Oxoglutarate + CoA (R01197, EC 1.2.7.11, 1.2.7.3). Catalysed by 2-oxoglutarate/2-oxoacid ferredoxin oxidoreductase subunit alpha: A3L11_07625, A3L11_07650, A3L11_09165; 2-oxoglutarate/2-oxoacid ferredoxin oxidoreductase subunit beta: A3L11_07620, A3L11_07645, A3L11_09170; 2-oxoglutarate ferredoxin oxidoreductase subunit delta: A3L11_07655; 2-oxoglutarate ferredoxin oxidoreductase subunit gamma: A3L11_07615, A3L11_07630.
(2S)-Ethylmalonyl-CoA <=> (2R)-Ethylmalonyl-CoA (R09979, EC 5.1.99.1). Catalysed by methylmalonyl-CoA/ethylmalonyl-CoA epimerase: A3L11_10010.
2-Oxoglutarate <=> L-Glutamate. L-Glutamate + NADP+ + H2O <=> 2-Oxoglutarate + Ammonia + NADPH + H+ (R00248, EC 1.4.1.13, 1.4.1.3). Catalysed by glutamate dehydrogenase (NAD(P)+): A3L11_05285; glutamate synthase (NADPH) small chain: A3L11_00465, A3L11_00930, A3L11_01575.
CO2 + D-Ribulose 1,5-bisphosphate <=> 3-Phospho-D-glycerate. D-Ribulose 1,5-bisphosphate + CO2 + H2O <=> 2 3-Phospho-D-glycerate (R00024, EC 4.1.1.39). Catalysed by ribulose-bisphosphate carboxylase large chain: A3L11_01180.
3-Phospho-D-glycerate <=> 3-Phospho-D-glyceroyl phosphate. ATP + 3-Phospho-D-glycerate <=> ADP + 3-Phospho-D-glyceroyl phosphate (R01512, EC 2.7.2.3). Catalysed by phosphoglycerate kinase: A3L11_09970.
3-Phospho-D-glyceroyl phosphate <=> D-Glyceraldehyde 3-phosphate. D-Glyceraldehyde 3-phosphate + Orthophosphate + NAD+ <=> 3-Phospho-D-glyceroyl phosphate + NADH + H+ (R01061, EC 1.2.1.59). Catalysed by glyceraldehyde-3-phosphate dehydrogenase (NAD(P)+) (phosphorylating): A3L11_07910.
3-Phospho-D-glyceroyl phosphate <=> D-Glyceraldehyde 3-phosphate. D-Glyceraldehyde 3-phosphate + Orthophosphate + NADP+ <=> 3-Phospho-D-glyceroyl phosphate + NADPH + H+ (R01063, EC 1.2.1.59). Catalysed by glyceraldehyde-3-phosphate dehydrogenase (NAD(P)+) (phosphorylating): A3L11_07910.
D-Glyceraldehyde 3-phosphate <=> Glycerone phosphate (R01015, EC 5.3.1.1). Catalysed by triosephosphate isomerase (TIM): A3L11_02520.
D-Glyceraldehyde 3-phosphate + Glycerone phosphate <=> D-Fructose 1,6-bisphosphate. D-Fructose 1,6-bisphosphate <=> Glycerone phosphate + D-Glyceraldehyde 3-phosphate (R01068, EC 4.1.2.13). Catalysed by fructose 1,6-bisphosphate aldolase/phosphatase: A3L11_01790; fructose-bisphosphate aldolase, class I: A3L11_09370.
D-Fructose 1,6-bisphosphate <=> D-Fructose 6-phosphate. D-Fructose 1,6-bisphosphate + H2O <=> D-Fructose 6-phosphate + Orthophosphate (R00762, EC 3.1.3.11). Catalysed by fructose 1,6-bisphosphate aldolase/phosphatase: A3L11_01790.
D-Erythrose 4-phosphate + Glycerone phosphate <=> Sedoheptulose 1,7-bisphosphate. Sedoheptulose 1,7-bisphosphate <=> Glycerone phosphate + D-Erythrose 4-phosphate (R01829, EC 4.1.2.13). Catalysed by fructose-bisphosphate aldolase, class I: A3L11_09370.
Glycine <=> L-Serine. 5,10-Methylenetetrahydrofolate + Glycine + H2O <=> Tetrahydrofolate + L-Serine (R00945, EC 2.1.2.1). Catalysed by glycine hydroxymethyltransferase: A3L11_09035.
Hydroxypyruvate <=> D-Glycerate. D-Glycerate + NAD+ <=> Hydroxypyruvate + NADH + H+ (R01388, EC 1.1.1.26). Catalysed by glyoxylate reductase: A3L11_07520, A3L11_09705.
D-Glycerate <=> 2-Phospho-D-glycerate. D-Glycerate + ATP <=> 2-Phospho-D-glycerate + ADP (R08572, EC 2.7.1.165). Catalysed by glycerate 2-kinase: A3L11_01270.
2-Phospho-D-glycerate <=> Phosphoenolpyruvate. 2-Phospho-D-glycerate <=> Phosphoenolpyruvate + H2O (R00658, EC 4.2.1.11). Catalysed by enolase 1/2/3: eno (A3L11_02365), A3L11_05005.
D-Fructose 6-phosphate <=> alpha-D-Glucose 6-phosphate. alpha-D-Glucose 6-phosphate <=> D-Fructose 6-phosphate (R13199, EC 5.3.1.9). Catalysed by glucose-6-phosphate isomerase, archaeal: A3L11_05620.
alpha-D-Glucose 6-phosphate <=> beta-D-Glucose 6-phosphate (R02739, EC 5.3.1.9). Catalysed by glucose-6-phosphate isomerase, archaeal: A3L11_05620.
Coenzyme M 7-mercaptoheptanoylthreonine-phosphate heterodisulfide <=> Coenzyme B + Coenzyme M. Coenzyme B + Coenzyme M + 2 Reduced ferredoxin + 2 CO2 + 2 H+ <=> Coenzyme M 7-mercaptoheptanoylthreonine-phosphate heterodisulfide + 2 Oxidized ferredoxin + 2 Formate (R11944, EC 1.8.98.6). Catalysed by formate dehydrogenase (coenzyme F420) alpha subunit: A3L11_03805.
CO2 <=> CO. CO + H2O + 2 Oxidized ferredoxin <=> CO2 + 2 Reduced ferredoxin + 2 H+ (R07157, EC 1.2.7.4). Catalysed by anaerobic carbon-monoxide dehydrogenase iron sulfur subunit: A3L11_01590, A3L11_05140; anaerobic carbon-monoxide dehydrogenase catalytic subunit: A3L11_01585.
Maleic acid <=> Fumarate (R01087, EC 5.2.1.1). Catalysed by maleate isomerase: A3L11_10260.
D-Glyceraldehyde <=> D-Glycerate. D-Glyceraldehyde + H2O + Oxidized ferredoxin <=> D-Glycerate + H+ + Reduced ferredoxin (R08571, EC 1.2.7.5). Catalysed by aldehyde:ferredoxin oxidoreductase: A3L11_05150, A3L11_05480, A3L11_06910, A3L11_08615.
Acetate <=> Acetyl-CoA. ATP + Acetate + CoA <=> ADP + Acetyl-CoA + Orthophosphate (R00229, EC 6.2.1.13). Catalysed by acetate---CoA ligase (ADP-forming) subunit alpha: A3L11_00820, A3L11_02655, A3L11_10305; acetate---CoA ligase (ADP-forming) subunit beta: A3L11_06195, A3L11_10300.
Glycolate <=> Glyoxylate. Glycolate + NAD+ <=> Glyoxylate + NADH + H+ (R00717, EC 1.1.1.26). Catalysed by glyoxylate reductase: A3L11_07520, A3L11_09705.
Pyruvate <=> Phosphoenolpyruvate. ATP + Pyruvate <=> ADP + Phosphoenolpyruvate (R00200, EC 2.7.1.40). Catalysed by pyruvate kinase: A3L11_08865.
Oxaloacetate <=> Phosphoenolpyruvate. GTP + Oxaloacetate <=> GDP + Phosphoenolpyruvate + CO2 (R00431, EC 4.1.1.32). Catalysed by phosphoenolpyruvate carboxykinase (GTP): A3L11_05930.
Oxaloacetate <=> Phosphoenolpyruvate. ITP + Oxaloacetate <=> IDP + Phosphoenolpyruvate + CO2 (R00726, EC 4.1.1.32). Catalysed by phosphoenolpyruvate carboxykinase (GTP): A3L11_05930.
L-Glutamate <=> L-Glutamine. 2 L-Glutamate + NADP+ <=> L-Glutamine + 2-Oxoglutarate + NADPH + H+ (R00114, EC 1.4.1.13). Catalysed by glutamate synthase (NADPH) small chain: A3L11_00465, A3L11_00930, A3L11_01575.
L-Glutamate <=> 2-Oxoglutarate. L-Glutamate + NAD+ + H2O <=> 2-Oxoglutarate + Ammonia + NADH + H+ (R00243, EC 1.4.1.3). Catalysed by glutamate dehydrogenase (NAD(P)+): A3L11_05285.
4-Aminobutanoate <=> Succinate semialdehyde. 4-Aminobutanoate + 2-Oxoglutarate <=> Succinate semialdehyde + L-Glutamate (R01648, EC 2.6.1.19). Catalysed by 4-aminobutyrate aminotransferase: A3L11_02335, A3L11_07080.
L-Glutamate <=> L-Glutamyl-tRNA(Glu). tRNA(Glu) + L-Glutamate + ATP <=> L-Glutamyl-tRNA(Glu) + Diphosphate + AMP (R05578, EC 6.1.1.17). Catalysed by glutamyl-tRNA synthetase: gltX (A3L11_05945).
3-Phospho-D-glycerate <=> 3-Phosphonooxypyruvate. 3-Phospho-D-glycerate + NAD+ <=> 3-Phosphonooxypyruvate + NADH + H+ (R01513, EC 1.1.1.95). Catalysed by D-3-phosphoglycerate dehydrogenase / 2-oxoglutarate reductase: A3L11_01465.
D-Glyceraldehyde 3-phosphate <=> 3-Phospho-D-glycerate. D-Glyceraldehyde 3-phosphate + H2O + 2 Oxidized ferredoxin <=> 3-Phospho-D-glycerate + 2 H+ + 2 Reduced ferredoxin (R07159, EC 1.2.7.6). Catalysed by glyceraldehyde-3-phosphate dehydrogenase (ferredoxin): A3L11_01785.
D-Fructose 6-phosphate <=> D-Fructose 1,6-bisphosphate. ADP + D-Fructose 6-phosphate <=> AMP + D-Fructose 1,6-bisphosphate (R05805, EC 2.7.1.146). Catalysed by ADP-dependent phosphofructokinase/glucokinase: A3L11_05625, A3L11_10255.
D-Ribose 5-phosphate <=> 5-Phospho-alpha-D-ribose 1-diphosphate. ATP + D-Ribose 5-phosphate <=> AMP + 5-Phospho-alpha-D-ribose 1-diphosphate (R01049, EC 2.7.6.1). Catalysed by ribose-phosphate pyrophosphokinase: A3L11_00285.
Glutaconyl-1-CoA <=> Crotonoyl-CoA. Glutaconyl-1-CoA <=> Crotonoyl-CoA + CO2 (R03028, EC 1.3.8.6, 7.2.4.5). Catalysed by carboxybiotin decarboxylase: A3L11_04590; glutaconyl-CoA/methylmalonyl-CoA decarboxylase subunit gamma: A3L11_04595; glutaconyl-CoA/methylmalonyl-CoA decarboxylase subunit delta: A3L11_04600.
L-Serine <=> 5,10-Methylenetetrahydromethanopterin. L-Serine + 5,6,7,8-Tetrahydromethanopterin <=> 5,10-Methylenetetrahydromethanopterin + Glycine + H2O (R09099, EC 2.1.2.1). Catalysed by glycine hydroxymethyltransferase: A3L11_09035.
2-Phospho-D-glycerate <=> 3-Phospho-D-glycerate (R01518, EC 5.4.2.12). Catalysed by 2,3-bisphosphoglycerate-independent phosphoglycerate mutase: A3L11_06885.
alpha-D-Glucose 6-phosphate <=> beta-D-Fructose 6-phosphate (R02740, EC 5.3.1.9). Catalysed by glucose-6-phosphate isomerase, archaeal: A3L11_05620.
4-Hydroxybenzoate <=> Phenol. 4-Hydroxybenzoate <=> Phenol + CO2 (R01238, EC 4.1.1.61). Catalysed by flavin prenyltransferase: A3L11_08110.
Formate <=> CO2. Formate + Coenzyme F420 <=> CO2 + Reduced coenzyme F420 (R10797, EC 1.17.98.3). Catalysed by formate dehydrogenase (coenzyme F420) alpha subunit: A3L11_03805.
L-Aspartate 4-semialdehyde <=> (2S,4S)-4-Hydroxy-2,3,4,5-tetrahydrodipicolinate. L-Aspartate 4-semialdehyde + Pyruvate <=> (2S,4S)-4-Hydroxy-2,3,4,5-tetrahydrodipicolinate + H2O (R10147, EC 4.3.3.7). Catalysed by 4-hydroxy-tetrahydrodipicolinate synthase: A3L11_07225, A3L11_09650.
Ammonia <=> L-Glutamine. ATP + L-Glutamate + Ammonia <=> ADP + Orthophosphate + L-Glutamine (R00253, EC 6.3.1.2). Catalysed by glutamine synthetase: A3L11_03240.
Polysulfide <=> Polysulfide + Hydrogen sulfide. Hydrogen + Polysulfide(n) <=> Hydrogen sulfide + Polysulfide(n-1) (R10390, EC 1.12.98.4). Catalysed by sulfhydrogenase subunit alpha: A3L11_04675, A3L11_07375; sulfhydrogenase subunit delta: A3L11_04680, A3L11_07380; sulfhydrogenase subunit gamma (sulfur reductase): A3L11_04685, A3L11_07385; sulfhydrogenase subunit beta (sulfur reductase): A3L11_04690, A3L11_07390.
Hydrogen sulfide <=> Sulfur. Hydrogen sulfide + NAD+ <=> Sulfur + NADH + H+ (R10419, EC 1.8.1.18). Catalysed by CoA-dependent NAD(P)H sulfur oxidoreductase: A3L11_05395.
Hydrogen sulfide <=> Sulfur. Hydrogen sulfide + NADP+ <=> Sulfur + NADPH + H+ (R10438, EC 1.8.1.18). Catalysed by CoA-dependent NAD(P)H sulfur oxidoreductase: A3L11_05395.
Carbamoyl phosphate <=> Ammonia + CO2. ATP + Ammonia + HCO3- <=> ADP + Carbamoyl phosphate + H2O (R00150, EC 2.7.2.2). Catalysed by carbamate kinase: A3L11_01765.
O-Phospho-L-serine <=> L-Serine. O-Phospho-L-serine + H2O <=> L-Serine + Orthophosphate (R00582, EC 3.1.3.3). Catalysed by phosphoserine phosphatase: A3L11_10780.
D-Fructose 1-phosphate <=> Glycerone phosphate. D-Fructose 1-phosphate <=> Glycerone phosphate + D-Glyceraldehyde (R02568, EC 4.1.2.13). Catalysed by fructose 1,6-bisphosphate aldolase/phosphatase: A3L11_01790; fructose-bisphosphate aldolase, class I: A3L11_09370.
beta-D-Glucose <=> beta-D-Glucose 6-phosphate. beta-D-Glucose + ADP <=> beta-D-Glucose 6-phosphate + AMP (R09086, EC 2.7.1.147). Catalysed by ADP-dependent phosphofructokinase/glucokinase: A3L11_05625, A3L11_10255.
alpha-D-Glucose <=> alpha-D-Glucose 6-phosphate. alpha-D-Glucose + ADP <=> alpha-D-Glucose 6-phosphate + AMP (R09085, EC 2.7.1.147). Catalysed by ADP-dependent phosphofructokinase/glucokinase: A3L11_05625, A3L11_10255.
D-Glucose 1-phosphate <=> alpha-D-Glucose 6-phosphate (R00959, EC 5.4.2.2). Catalysed by phosphomannomutase / phosphoglucomutase: A3L11_05640.
Benzoyl phosphate <=> Benzoate. Benzoyl phosphate + H2O <=> Benzoate + Orthophosphate (R01421, EC 3.6.1.7). Catalysed by acylphosphatase: A3L11_01655.
O-Phospho-L-homoserine <=> L-Threonine. O-Phospho-L-homoserine + H2O <=> L-Threonine + Orthophosphate (R01466, EC 4.2.3.1). Catalysed by threonine synthase: A3L11_00160, A3L11_01190, A3L11_05110, A3L11_05310.
L-Homoserine <=> L-Aspartate 4-semialdehyde. L-Homoserine + NAD+ <=> L-Aspartate 4-semialdehyde + NADH + H+ (R01773, EC 1.1.1.3). Catalysed by homoserine dehydrogenase: A3L11_04580.
L-Homoserine <=> L-Aspartate 4-semialdehyde. L-Homoserine + NADP+ <=> L-Aspartate 4-semialdehyde + NADPH + H+ (R01775, EC 1.1.1.3). Catalysed by homoserine dehydrogenase: A3L11_04580.
N-Succinyl-LL-2,6-diaminoheptanedioate <=> LL-2,6-Diaminoheptanedioate. N-Succinyl-LL-2,6-diaminoheptanedioate + H2O <=> Succinate + LL-2,6-Diaminoheptanedioate (R02734, EC 3.5.1.18). Catalysed by succinyl-diaminopimelate desuccinylase: A3L11_03320.
L-Fuculose 1-phosphate <=> (S)-Lactaldehyde + Glycerone phosphate. L-Fuculose 1-phosphate <=> Glycerone phosphate + (S)-Lactaldehyde (R02262, EC 4.1.2.17). Catalysed by L-fuculose-phosphate aldolase: A3L11_01930.
O-Phospho-L-serine <=> 3-Phosphonooxypyruvate. O-Phospho-L-serine + 2-Oxoglutarate <=> 3-Phosphonooxypyruvate + L-Glutamate (R04173, EC 2.6.1.52). Catalysed by phosphoserine transaminase: A3L11_04735.
2,4-Diamino-6-nitrotoluene <=> 2,4-Diamino-6-hydroxylaminotoluene (R08034, EC 1.2.7.1, 1.2.7.4). Catalysed by pyruvate ferredoxin oxidoreductase alpha subunit: porA; pyruvate ferredoxin oxidoreductase beta subunit: A3L11_01560; pyruvate ferredoxin oxidoreductase delta subunit: porD; 2-oxoisovalerate/pyruvate ferredoxin oxidoreductase gamma subunit: A3L11_01530; anaerobic carbon-monoxide dehydrogenase iron sulfur subunit: A3L11_01590, A3L11_05140; anaerobic carbon-monoxide dehydrogenase catalytic subunit: A3L11_01585.

Name of this pathway: Microbial metabolism in diverse environments - Thermococcus siculi
KEGG pathway tsl01120
Class: Pathway map

## Modules complete in this genome
Pentose phosphate pathway, archaea, fructose-6P => ribose-5P (M00580)
Sulfur reduction, sulfur => sulfide (M00986)

## Related pathways
Glycolysis / Gluconeogenesis; Citrate cycle (TCA cycle); Pentose phosphate pathway; Fructose and mannose metabolism; Purine metabolism; Glycine, serine and threonine metabolism; Lysine biosynthesis; Tyrosine metabolism; Benzoate degradation; Inositol phosphate metabolism; Pyruvate metabolism; Aminobenzoate degradation; Glyoxylate and dicarboxylate metabolism; Nitrotoluene degradation; Methane metabolism; Carbon fixation by Calvin cycle; Other carbon fixation pathways; Vitamin B6 metabolism; Nicotinate and nicotinamide metabolism; Nitrogen metabolism; Sulfur metabolism
